One subsystem of 5C01 (sirno/niche_expansion_data), a genome-scale metabolic model of an organism or community that the file does not name: 3 reactions.
The model file names no subsystems; reactions are grouped by the subsystem or pathway that their identifiers have in BiGG, VMH, KEGG or MetaCyc, so a group may be only a fragment of its pathway.

1. D-glucarate transport via proton symport, reversible
   D-Glucarate [extracellular space] + H+ [extracellular space] ⇌ D-Glucarate [cytosol] + H+ [cytosol]

2. 3-hydroxycinnamic acid transport via proton symport, reversible
   3-hydroxycinnamic acid [extracellular space] + H+ [extracellular space] ⇌ 3-hydroxycinnamic acid [cytosol] + H+ [cytosol]

3. 3-(3-hydroxyphenyl)propionate transport via proton symport, reversible
   3-(3-hydroxy-phenyl)propionate [extracellular space] + H+ [extracellular space] ⇌ 3-(3-hydroxy-phenyl)propionate [cytosol] + H+ [cytosol]

Subsystem: Putative Transporters